EMBL GEMs Plesiomonas shigelloides NCTC10360: Arginine and proline metabolism
Organism: Plesiomonas shigelloides NCTC10360
31 reactions and 29 genes.
The model file names no subsystems; reactions are grouped by the subsystem or pathway that their identifiers have in BiGG, VMH, KEGG or MetaCyc, so a group may be only a fragment of its pathway.

reaction | equation | compartment | EC | gene rule | PMID
Acetylornithine deacetylase | N2-Acetyl-L-ornithine + H2O -> Acetate + Ornithine | cytosol | 3.5.1.16 | WP_039045198.1 or WP_064978276.1 | -
Ornithine carbamoyltransferase | Carbamoyl phosphate + Ornithine <-> L-Citrulline + H+ + Phosphate | cytosol | 2.1.3.3 | WP_010862526.1 | -
Argininosuccinate synthase | L-Aspartate + ATP + L-Citrulline -> AMP + N(omega)-(L-Arginino)succinate + H+ + Diphosphate | cytosol | 6.3.4.5 | LPH35_RS04455 [WP_010864850_1] or WP_064978274.1 | -
Argininosuccinate lyase | N(omega)-(L-Arginino)succinate <-> L-Arginine + Fumarate | cytosol | 4.3.2.1 | WP_064978274.1 | -
Arginine decarboxylase | L-Arginine + H+ -> Agmatine + CO2 | cytosol | 4.1.1.19 | WP_039046355.1 or WP_082935598.1 | -
Agmatinase | Agmatine + H2O -> Putrescine + Urea | cytosol | 3.5.3.11 | speB [WP_010864538_1] | -
Putrescine Transaminase | 2-Oxoglutarate + Putrescine -> 4-Aminobutanal + L-Glutamate | cytosol | 2.6.1.82 | - | -
N-acetylglutamate synthase | Acetyl-CoA + L-Glutamate -> N-Acetyl-L-glutamate + Coenzyme A + H+ | cytosol | 2.3.1.1 | WP_064978128.1 | -
Acetylglutamate kinase | N-Acetyl-L-glutamate + ATP -> N-Acetyl-L-glutamyl 5-phosphate + ADP | cytosol | 2.7.2.8 | argB [WP_039046822_1] | -
N-acetyl-g-glutamyl-phosphate reductase | N-Acetyl-L-glutamate 5-semialdehyde + Nicotinamide adenine dinucleotide phosphate + Phosphate <-> N-Acetyl-L-glutamyl 5-phosphate + H+ + Nicotinamide adenine dinucleotide phosphate - reduced | cytosol | 1.2.1.38 | WP_064978275.1 | -
Acetylornithine transaminase | N2-Acetyl-L-ornithine + 2-Oxoglutarate <-> N-Acetyl-L-glutamate 5-semialdehyde + L-Glutamate | cytosol | 2.6.1.11 | WP_064978109.1 or WP_071849666.1 | -
N-acetylornithine deacetylase | N-Acetyl-L-glutamate 5-semialdehyde + H2O -> Acetate + L-Glutamate 5-semialdehyde | cytosol | - | WP_064978276.1 | -
L-glutamate 5-semialdehyde dehydratase (spontaneous) | L-Glutamate 5-semialdehyde -> 1-Pyrroline-5-carboxylate + H+ + H2O | cytosol | - | none (spontaneous) | -
Pyrroline-5-carboxylate reductase | 1-Pyrroline-5-carboxylate + 2 H+ + Nicotinamide adenine dinucleotide phosphate - reduced -> Nicotinamide adenine dinucleotide phosphate + L-Proline | cytosol | 1.5.1.2 | WP_064978166.1 | -
Glutamate 5-kinase | ATP + L-Glutamate -> ADP + L-Glutamate 5-phosphate | cytosol | 2.7.2.11 | WP_039045525.1 | -
Glutamate-5-semialdehyde dehydrogenase | L-Glutamate 5-phosphate + H+ + Nicotinamide adenine dinucleotide phosphate - reduced -> L-Glutamate 5-semialdehyde + Nicotinamide adenine dinucleotide phosphate + Phosphate | cytosol | 1.2.1.41 | WP_064978073.1 | -
Arginine succinyltransferase | L-Arginine + Succinyl-CoA -> Coenzyme A + H+ + N2-Succinyl-L-arginine | cytosol | 2.3.1.109 | WP_064977125.1 | -
Succinylarginine dihydrolase | 2 H+ + 2 H2O + N2-Succinyl-L-arginine -> CO2 + 2 Ammonium + N2-Succinyl-L-ornithine | cytosol | 3.5.3.23 | WP_064977926.1 | -
Succinylornithine transaminase | 2-Oxoglutarate + N2-Succinyl-L-ornithine -> L-Glutamate + N2-Succinyl-L-glutamate 5-semialdehyde | cytosol | 2.6.1.81 | WP_064977926.1 or WP_071849666.1 | -
Succinylglutamic semialdehyde dehydrogenase | H2O + Nicotinamide adenine dinucleotide + N2-Succinyl-L-glutamate 5-semialdehyde -> 2 H+ + Nicotinamide adenine dinucleotide - reduced + N2-Succinyl-L-glutamate | cytosol | 1.2.1.71 | WP_064977126.1 | -
Succinylglutamate desuccinylase | H2O + N2-Succinyl-L-glutamate -> L-Glutamate + Succinate | cytosol | 3.5.1.96 | WP_064977731.1 | -
Ornithine Decarboxylase | H+ + Ornithine -> CO2 + Putrescine | cytosol | 4.1.1.17 | speF [WP_010864583_1] | -
Ornithine transaminase | 2-Oxoglutarate + Ornithine -> L-Glutamate + L-Glutamate 5-semialdehyde | cytosol | 2.6.1.13 | WP_064978109.1 | -
Aminopeptidase (pro-gly) | H2O + L-Prolinylglycine -> Glycine + L-Proline | cytosol | - | pepA [WP_010862522_1] or WP_064977954.1 or WP_064978075.1 or WP_064978415.1 | -
Arginine decarboxylase | L-Arginine + H+ -> Agmatine + CO2 | periplasm | 4.1.1.19 | WP_082935598.1 | -
Carbamoyl-phosphate synthase (glutamine-hydrolysing) | 2 ATP + L-Glutamine + H2O + Bicarbonate -> 2 ADP + Carbamoyl phosphate + L-Glutamate + 2 H+ + Phosphate | cytosol | 6.3.5.5 | carB [WP_010864609_1] or WP_036770580.1 or (carB [WP_010864609_1] and WP_036770580.1) | -
Gamma-hydroxybutyrate dehydrogenase (NADH) | H+ + Nicotinamide adenine dinucleotide - reduced + Succinic semialdehyde <-> Gamma-hydroxybutyrate + Nicotinamide adenine dinucleotide | cytosol | 1.1.1.61 | - | -
Succinate-semialdehyde dehydrogenase (NAD) | H2O + Nicotinamide adenine dinucleotide + Succinic semialdehyde -> 2 H+ + Nicotinamide adenine dinucleotide - reduced + Succinate | cytosol | 1.2.1.24 | WP_064977450.1 | -
Succinate-semialdehyde dehydrogenase (NADP) | H2O + Nicotinamide adenine dinucleotide phosphate + Succinic semialdehyde -> 2 H+ + Nicotinamide adenine dinucleotide phosphate - reduced + Succinate | cytosol | 1.2.1.79 | WP_064977450.1 | -
Glutathionylspermidine amidase | Glutathionylspermidine + H2O -> Reduced glutathione + Spermidine | cytosol | 3.5.1.-, 3.5.1.78 | WP_064977428.1 | -
Glutathionylspermidine synthetase | ATP + Reduced glutathione + Spermidine -> ADP + Glutathionylspermidine + H+ + Phosphate | cytosol | 6.3.1.8, 6.3.1.9 | WP_064977428.1 | -

Genes: argB, WP_064978128.1, WP_039045198.1, WP_064978276.1, WP_064978109.1, WP_071849666.1, speB, WP_064978275.1, pepA, WP_064977954.1, WP_064978075.1, WP_064978415.1, WP_039046355.1, WP_082935598.1, WP_064978274.1, LPH35_RS04455, WP_064977125.1, carB, WP_036770580.1, WP_064978073.1, WP_039045525.1, WP_064977428.1, WP_010862526.1, speF, WP_064978166.1, WP_064977926.1, WP_064977731.1, WP_064977126.1, WP_064977450.1